MetaCyc:sucrose degradation III (sucrose invertase) in an organism or community that the file does not name
Subsystem of Model Exported from COBRA Toolbox (emilpaulitz/PCM), a genome-scale metabolic model of an organism or community that the file does not name. It holds 4 reactions and 2 genes.

reaction | equation | compartment | EC | gene rule | PMID
R02740: alpha-D-Glucose 6-phosphate ketol-isomerase | alpha-D-Glucose 6-phosphate -> D-Fructose 6-phosphate | chloroplast | 5.3.1.9 | ATTsu_0_4G31750 | -
R02740_REV: alpha-D-Glucose 6-phosphate ketol-isomerase (reversible) | D-Fructose 6-phosphate -> alpha-D-Glucose 6-phosphate | chloroplast | 5.3.1.9 | ATTsu_0_4G31750 | -
R03920_REV: ATP:D-fructose 6-phosphotransferase (reversible) | Adenosine 5-diphosphate + D-Fructose 6-phosphate -> Adenosine 5-triphosphate + H+, proton + beta-D-Fructose | chloroplast | - | ATTsu_0_1G59290 | -
R03920: ATP:D-fructose 6-phosphotransferase | Adenosine 5-triphosphate + H+, proton + beta-D-Fructose -> Adenosine 5-diphosphate + D-Fructose 6-phosphate | chloroplast | - | ATTsu_0_1G59290 | -

Genes: ATTsu_0_4G31750, ATTsu_0_1G59290